One subsystem of wasV1nowV2 (SystemsBioinformatics/cbmpy), a genome-scale metabolic model of Escherichia coli str. K-12 substr. MG1655: 86 reactions and 37 genes.
The model file names no subsystems; reactions are grouped by the subsystem or pathway that their identifiers have in BiGG, VMH, KEGG or MetaCyc, so a group may be only a fragment of its pathway.

reaction | equation | compartment | EC | gene rule | PMID
ribonucleoside-diphosphate reductase (UDP) | Reduced thioredoxin + UDP -> dUDP + H2O + Oxidized thioredoxin | cytosol | 1.17.4.1 | nrdA [b2234] and nrdB [b2235] | -
nucleoside-diphosphate kinase (ATP:dUDP) | ATP + dUDP <-> ADP + dUTP | cytosol | 2.7.4.6 | ndk [b2518] | -
dUTP diphosphatase | dUTP + H2O -> dUMP + H+ + Diphosphate | cytosol | 3.6.1.-, 3.6.1.23, 3.6.1.9 | dut [b3640] | -
thymidylate synthase | dUMP + 5,10-Methylenetetrahydrofolate -> 7,8-Dihydrofolate + dTMP | cytosol | 2.1.1.45 | thyA [b2827] | -
_5'-nucleotidase (dTMP) | dTMP + H2O -> Phosphate + Thymidine | cytosol | 3.1.3.35, 3.1.3.5, 3.1.3.89 | ushA [b0480] | -
thymidine kinase (ATP:thymidine) | ATP + Thymidine -> ADP + dTMP + H+ | cytosol | 2.7.1.145, 2.7.1.21 | tdk [b1238] | -
dTMP kinase | ATP + dTMP <-> ADP + dTDP | cytosol | 2.7.4.12, 2.7.4.13, 2.7.4.9 | tmk [b1098] | -
nucleoside-diphosphate kinase (ATP:dTDP) | ATP + dTDP <-> ADP + dTTP | cytosol | 2.7.4.6 | ndk [b2518] | -
Nucleoside triphosphate pyrophosphorylase (dttp) | dTTP + H2O -> dTMP + H+ + Diphosphate | cytosol | 3.6.1.19, 3.6.1.9 | mazG [b2781] | -
thymidine phosphorylase | Phosphate + Thymidine <-> 2-Deoxy-D-ribose 1-phosphate + Thymine | cytosol | 2.4.2.2, 2.4.2.4 | deoA [b4382] | -
deoxyuridine phosphorylase | Deoxyuridine + Phosphate <-> 2-Deoxy-D-ribose 1-phosphate + Uracil | cytosol | 2.4.2.1, 2.4.2.2, 2.4.2.3 | deoA [b4382] or deoD [b4384] | -
purine-nucleoside phosphorylase (Deoxyguanosine) | Deoxyguanosine + Phosphate <-> 2-Deoxy-D-ribose 1-phosphate + Guanine | cytosol | 2.4.2.1, 2.4.2.4 | xapA [b2407] or deoD [b4384] | -
purine-nucleoside phosphorylase (Deoxyinosine) | Deoxyinosine + Phosphate <-> 2-Deoxy-D-ribose 1-phosphate + Hypoxanthine | cytosol | 2.4.2.1, 2.4.2.4 | xapA [b2407] or deoD [b4384] | -
purine-nucleoside phosphorylase (Deoxyadenosine) | Deoxyadenosine + Phosphate <-> 2-Deoxy-D-ribose 1-phosphate + Adenine | cytosol | 2.4.2.1 | xapA [b2407] or deoD [b4384] | -
purine-nucleoside phosphorylase (Adenosine) | Adenosine + Phosphate <-> Adenine + alpha-D-Ribose 1-phosphate | cytosol | 2.4.2.1 | xapA [b2407] or deoD [b4384] | -
adenine deaminase | Adenine + H+ + H2O -> Hypoxanthine + Ammonium | cytosol | 3.5.4.2 | adeD [b3665] | -
purine-nucleoside phosphorylase (Inosine) | Inosine + Phosphate <-> Hypoxanthine + alpha-D-Ribose 1-phosphate | cytosol | 2.4.2.1, 2.4.2.15 | xapA [b2407] or deoD [b4384] | -
hypoxanthine phosphoribosyltransferase (Hypoxanthine) | Hypoxanthine + 5-Phospho-alpha-D-ribose 1-diphosphate -> IMP + Diphosphate | cytosol | 2.4.2.8 | gpt [b0238] or hpt [b0125] | -
_5'-nucleotidase (IMP) | H2O + IMP -> Inosine + Phosphate | cytosol | 3.1.3.5, 3.1.3.99 | ushA [b0480] | -
insosine kinase | ATP + Inosine -> ADP + H+ + IMP | cytosol | 2.7.1.73 | gsk [b0477] | -
purine-nucleoside phosphorylase (Xanthosine) | Phosphate + Xanthosine <-> alpha-D-Ribose 1-phosphate + Xanthine | cytosol | 2.4.2.-, 2.4.2.1 | xapA [b2407] or deoD [b4384] | -
purine-nucleoside phosphorylase (Guanosine) | Guanosine + Phosphate <-> Guanine + alpha-D-Ribose 1-phosphate | cytosol | 2.4.2.1, 2.4.2.15 | xapA [b2407] or deoD [b4384] | -
guanine phosphoribosyltransferase | Guanine + 5-Phospho-alpha-D-ribose 1-diphosphate -> GMP + Diphosphate | cytosol | 2.4.2.22, 2.4.2.7, 2.4.2.8 | gpt [b0238] or hpt [b0125] | -
_5'-nucleotidase (GMP) | GMP + H2O -> Guanosine + Phosphate | cytosol | 3.1.3.5 | ushA [b0480] | -
guanosine kinase | ATP + Guanosine -> ADP + GMP + H+ | cytosol | 2.7.1.73 | gsk [b0477] | -
guanylate kinase (GMP:ATP) | ATP + GMP <-> ADP + GDP | cytosol | 2.7.4.8 | gmk [b3648] | -
guanine deaminase | Guanine + H+ + H2O -> Ammonium + Xanthine | cytosol | 3.5.4.3 | guaD [b2883] | -
xanthine phosphoribosyltransferase | 5-Phospho-alpha-D-ribose 1-diphosphate + Xanthine -> Diphosphate + Xanthosine 5'-phosphate | cytosol | 2.4.2.22, 2.4.2.8 | gpt [b0238] | -
_5'-nucleotidase (XMP) | H2O + Xanthosine 5'-phosphate -> Phosphate + Xanthosine | cytosol | 3.1.3.5 | ushA [b0480] | -
pyrimidine-nucleoside phosphorylase (uracil) | Phosphate + Uridine <-> alpha-D-Ribose 1-phosphate + Uracil | cytosol | 2.4.2.2, 2.4.2.3 | udp [b3831] | -
uracil phosphoribosyltransferase | 5-Phospho-alpha-D-ribose 1-diphosphate + Uracil -> Diphosphate + UMP | cytosol | 2.4.2.9 | upp [b2498] | -
_5'-nucleotidase (UMP) | H2O + UMP -> Phosphate + Uridine | cytosol | 3.1.3.5 | ushA [b0480] | -
uridine kinase (GTP:Uridine) | GTP + Uridine -> GDP + H+ + UMP | cytosol | 2.7.1.48 | udk [b2066] | -
UMP kinase | ATP + UMP <-> ADP + UDP | cytosol | 2.7.4.14, 2.7.4.22, 2.7.4.4 | pyrH [b0171] or cmk [b0910] | -
adenine phosphoribosyltransferase | Adenine + 5-Phospho-alpha-D-ribose 1-diphosphate -> AMP + Diphosphate | cytosol | 2.4.2.7, 2.4.2.8 | apt [b0469] | -
_5'-nucleotidase (dUMP) | dUMP + H2O -> Deoxyuridine + Phosphate | cytosol | 3.1.3.5, 3.1.3.89 | ushA [b0480] | -
deoxyuridine kinase (ATP:Deoxyuridine) | ATP + Deoxyuridine -> ADP + dUMP + H+ | cytosol | 2.7.1.145, 2.7.1.21 | tdk [b1238] | -
uridylate kinase (dUMP) | ATP + dUMP <-> ADP + dUDP | cytosol | 2.7.4.13, 2.7.4.4, 2.7.4.9 | pyrH [b0171] | -
nucleoside-diphosphate kinase (ATP:UDP) | ATP + UDP <-> ADP + UTP | cytosol | 2.7.4.6 | ndk [b2518] | -
Nucleoside triphosphate pyrophosphorylase (utp) | H2O + UTP -> H+ + Diphosphate + UMP | cytosol | 3.6.1.8, 3.6.1.9 | mazG [b2781] | -
ribonucleoside-triphosphate reductase (UTP) | Reduced thioredoxin + UTP -> dUTP + H2O + Oxidized thioredoxin | cytosol | 1.17.4.2 | nrdD [b4238] | -
nucleoside-diphosphate kinase (ATP:GDP) | ATP + GDP <-> ADP + GTP | cytosol | 2.7.4.6 | ndk [b2518] | -
ribonucleoside-triphosphate reductase (GTP) | GTP + Reduced thioredoxin -> dGTP + H2O + Oxidized thioredoxin | cytosol | 1.17.4.2 | nrdD [b4238] | -
nucleoside-diphosphate kinase (ATP:dGDP) | ATP + dGDP <-> ADP + dGTP | cytosol | 2.7.4.6 | ndk [b2518] | -
Nucleoside triphosphate tripolyhydrolase | dGTP + H2O -> Deoxyguanosine + Inorganic triphosphate | cytosol | 3.1.5.1 | dgt [b0160] | -
Nucleoside triphosphate pyrophosphorylase (dgtp) | dGTP + H2O -> dGMP + H+ + Diphosphate | cytosol | 3.6.1.-, 3.6.1.19, 3.6.1.9 | mutT [b0099] or mazG [b2781] | -
deoxyguanylate kinase (dGMP:ATP) | ATP + dGMP <-> ADP + dGDP | cytosol | 2.7.4.12, 2.7.4.13, 2.7.4.8 | gmk [b3648] | -
_5'-nucleotidase (dGMP) | dGMP + H2O -> Deoxyguanosine + Phosphate | cytosol | 3.1.3.5, 3.1.3.89 | ushA [b0480] | -
Nucleoside triphosphate tripolyhydrolase | GTP + H2O -> Guanosine + Inorganic triphosphate | cytosol | - | dgt [b0160] | -
Gp4G hydrolase | P1,P4-Bis(5'-guanosyl) tetraphosphate + H2O -> 2 GDP + 2 H+ | cytosol | - | apaH [b0049] | -
ribonucleoside-triphosphate reductase (ATP) | ATP + Reduced thioredoxin -> dATP + H2O + Oxidized thioredoxin | cytosol | 1.17.4.2 | nrdD [b4238] | -
nucleoside-diphosphate kinase (ATP:dADP) | ATP + dADP <-> ADP + dATP | cytosol | 2.7.4.6 | ndk [b2518] | -
Nucleoside triphosphate pyrophosphorylase (datp) | dATP + H2O -> dAMP + H+ + Diphosphate | cytosol | 3.6.1.19, 3.6.1.9 | mazG [b2781] | -
_5'-nucleotidase (dAMP) | dAMP + H2O -> Deoxyadenosine + Phosphate | cytosol | 3.1.3.5, 3.1.3.89 | ushA [b0480] | -
Deoxyadenosine deaminase | Deoxyadenosine + H+ + H2O -> Deoxyinosine + Ammonium | cytosol | 3.5.4.4 | add [b1623] | -
deoxyadenylate kinase | ATP + dAMP <-> ADP + dADP | cytosol | 2.7.4.11, 2.7.4.13, 2.7.4.3 | adk [b0474] | -
Nucleoside triphosphate pyrophosphorylase (atp) | ATP + H2O -> AMP + H+ + Diphosphate | cytosol | 3.6.1.8, 3.6.1.9 | mazG [b2781] | -
Nucleoside triphosphate pyrophosphorylase (gtp) | GTP + H2O -> GMP + H+ + Diphosphate | cytosol | 3.6.1.-, 3.6.1.8, 3.6.1.9 | mazG [b2781] or mutT [b0099] | -
ribonucleoside-diphosphate reductase (ADP) | ADP + Reduced thioredoxin -> dADP + H2O + Oxidized thioredoxin | cytosol | 1.17.4.1 | nrdA [b2234] and nrdB [b2235] | -
cytidylate kinase (CMP) | ATP + CMP <-> ADP + CDP | cytosol | 2.7.4.14, 2.7.4.25 | cmk [b0910] | -
nucleoside-diphosphate kinase (ATP:CDP) | ATP + CDP <-> ADP + CTP | cytosol | 2.7.4.6 | ndk [b2518] | -
ribonucleoside-triphosphate reductase (CTP) | CTP + Reduced thioredoxin -> dCTP + H2O + Oxidized thioredoxin | cytosol | 1.17.4.2 | nrdD [b4238] | -
Nucleoside triphosphate pyrophosphorylase (dctp) | dCTP + H2O -> dCMP + H+ + Diphosphate | cytosol | 3.6.1.12, 3.6.1.65, 3.6.1.9 | mazG [b2781] | -
_5'-nucleotidase (dCMP) | dCMP + H2O -> Deoxycytidine + Phosphate | cytosol | 3.1.3.5, 3.1.3.89 | ushA [b0480] | -
deoxycytidine deaminase | Deoxycytidine + H+ + H2O -> Deoxyuridine + Ammonium | cytosol | 3.5.4.5 | cdd [b2143] | -
cytidylate kinase (dCMP) | ATP + dCMP <-> ADP + dCDP | cytosol | 2.7.4.13, 2.7.4.14, 2.7.4.25 | cmk [b0910] | -
nucleoside-diphosphate kinase (ATP:dCDP) | ATP + dCDP <-> ADP + dCTP | cytosol | 2.7.4.6 | ndk [b2518] | -
dCTP deaminase | dCTP + H+ + H2O -> dUTP + Ammonium | cytosol | 3.5.4.13 | dcd [b2065] | -
Nucleoside triphosphate pyrophosphorylase (ctp) | CTP + H2O -> CMP + H+ + Diphosphate | cytosol | 3.6.1.65, 3.6.1.8, 3.6.1.9 | mazG [b2781] | -
ribonucleoside-diphosphate reductase (CDP) | CDP + Reduced thioredoxin -> dCDP + H2O + Oxidized thioredoxin | cytosol | 1.17.4.1 | (nrdA [b2234] and nrdB [b2235]) or (nrdE [b2675] and nrdF [b2676]) | -
CMP nucleosidase | CMP + H2O -> Cytosine + alpha-D-Ribose 5-phosphate | cytosol | 3.2.2.10 | unknown gene | -
Cytosine deaminase | Cytosine + H+ + H2O -> Ammonium + Uracil | cytosol | 3.5.4.1 | codA [b0337] | -
_5'-nucleotidase (CMP) | CMP + H2O -> Cytidine + Phosphate | cytosol | 3.1.3.5, 3.1.3.91 | ushA [b0480] | -
cytidine kinase (GTP) | Cytidine + GTP -> CMP + GDP + H+ | cytosol | 2.7.1.213, 2.7.1.48 | udk [b2066] | -
cytidine deaminase | Cytidine + H+ + H2O -> Ammonium + Uridine | cytosol | 3.5.4.5 | cdd [b2143] | -
_5'-nucleotidase (AMP) | AMP + H2O -> Adenosine + Phosphate | cytosol | 3.1.3.5 | ushA [b0480] | -
adenosine kinase | Adenosine + ATP -> ADP + AMP + H+ | cytosol | 2.7.1.20, 2.7.1.74 | adk [b0474] | -
Adenosine deaminase | Adenosine + H+ + H2O -> Inosine + Ammonium | cytosol | 3.5.4.4 | add [b1623] | -
Ap5A hydrolase | P1,P5-Bis(5'-adenosyl) pentaphosphate + H2O -> ADP + ATP + 2 H+ | cytosol | 3.6.1.61 | apaH [b0049] | -
Ap4A hydrolase | P1,P4-Bis(5'-adenosyl) tetraphosphate + H2O -> 2 ADP + 2 H+ | cytosol | 3.6.1.41 | apaH [b0049] | -
adenylate kinase | AMP + ATP <-> 2 ADP | cytosol | 2.7.4.3 | adk [b0474] | -
ribonucleoside-diphosphate reductase (GDP) | GDP + Reduced thioredoxin -> dGDP + H2O + Oxidized thioredoxin | cytosol | 1.17.4.1 | nrdA [b2234] and nrdB [b2235] | -
adentylate kinase (GTP) | AMP + GTP <-> ADP + GDP | cytosol | 2.7.4.10, 2.7.4.4 | adk [b0474] | -
adentylate kinase (ITP) | AMP + ITP <-> ADP + IDP | cytosol | - | adk [b0474] | -
AMP nucleosidase | AMP + H2O -> Adenine + alpha-D-Ribose 5-phosphate | cytosol | 3.2.2.4 | amn [b1982] | -
adenylate cyclase | ATP -> cAMP + Diphosphate | cytosol | 4.6.1.1 | cyaA [b3806] | -

Genes: thyA, gsk, tdk, gmk, deoA, deoD, gpt, hpt, ushA, nrdA, nrdB, adk, ndk, dut, nrdD, dgt, upp, pyrH, cmk, xapA, apaH, mazG, mutT, tmk, udk, codA, cdd, adeD, nrdE, nrdF, dcd, apt, add, amn, guaD, cyaA, udp

Subsystem: Nucleotide Salvage Pathway